Carbohydrates and related molecules in an organism or community that the file does not name
Subsystem of lane122s000519_bin.1.s (franciscozorrilla/soil_auxo), a genome-scale metabolic model of an organism or community that the file does not name. It holds 13 reactions and 11 genes.
The model file names no subsystems; reactions are grouped by the subsystem or pathway that their identifiers have in BiGG, VMH, KEGG or MetaCyc, so a group may be only a fragment of its pathway.

1. Aldehyde dehydrogenase  propanal  NAD (ALDD3)
   H2O + Nicotinamide adenine dinucleotide + Propanal → 2 H+ + Nicotinamide adenine dinucleotide - reduced + Propionate (n-C3:0)  (cytosol)
   Genes: NODE_28_length_46697_cov_10_209674_33

2. Aldehyde dehydrogenase  aminoacetaldehyde  NAD (ALDD31_1)
   Aminoacetaldehyde C2H5NO + H2O + Nicotinamide adenine dinucleotide → Glycine + 2 H+ + Nicotinamide adenine dinucleotide - reduced  (cytosol)
   Genes: NODE_28_length_46697_cov_10_209674_33

3. Aldehyde dehydrogenase  methylmalonate semialdehyde  NAD (ALDD4x)
   H2O + S Methylmalonate semialdehyde + Nicotinamide adenine dinucleotide → 2 H+ + Methylmalonate + Nicotinamide adenine dinucleotide - reduced  (cytosol)
   Genes: NODE_28_length_46697_cov_10_209674_33

4. Aldehyde dehydrogenase  hexanal  NAD (ALDD6), EC 1.2.1.3, 1.2.1.36, 1.2.1.48, 1.2.1.5
   H2O + Hexanal + Nicotinamide adenine dinucleotide → 2 H+ + Hexanoate (n-C6:0) + Nicotinamide adenine dinucleotide - reduced  (cytosol)
   Genes: NODE_28_length_46697_cov_10_209674_33

5. Arabinose reductase (ARABRr), EC 1.1.1.2, 1.1.1.21
   L-Arabinose + H+ + Nicotinamide adenine dinucleotide phosphate - reduced ⇌ L Arabinitol + Nicotinamide adenine dinucleotide phosphate  (cytosol)
   Genes: NODE_32_length_43511_cov_10_880301_32

6. Glyoxalate carboligase (GLXCBL), EC 4.1.1.47
   2 Glyoxylate + H+ → 2 Hydroxy 3 oxopropanoate + CO2  (cytosol)

7. 2 hydroxy 3 oxopropionate reductase  NAD (HOXPRx), EC 1.1.1.60
   (R)-Glycerate + Nicotinamide adenine dinucleotide ⇌ 2 Hydroxy 3 oxopropanoate + H+ + Nicotinamide adenine dinucleotide - reduced  (cytosol)
   Genes: NODE_11_length_99085_cov_9_720184_52

8. Gluconokinase (GNKr), EC 2.7.1.12
   ATP + D Gluconate ⇌ 6-Phospho-D-gluconate + ADP + H+  (cytosol)
   Genes: NODE_2_length_173487_cov_14_624191_47

9. Inositol catabolic reactions  lumped (INSCR)
   2-Inosose + ATP → ADP + Dihydroxyacetone phosphate + 2 H+ + Malonate semialdehyde  (cytosol)

10. Maltodextrin glucosidase  dextrin (MLTG6)
   Dextrin + 2 H2O → 2 D-Glucose  (cytosol)
   Genes: NODE_1_length_183356_cov_14_356817_104

11. Salicin 6 phosphate glucohydrolase (S6PG), EC 3.2.1.86
   H2O + Salicin 6-phosphate → 2 Hydroxymethyl phenol + D-Glucose 6-phosphate  (cytosol)
   Genes: NODE_28_length_46697_cov_10_209674_6 or NODE_5_length_140338_cov_10_367515_3

12. Succinate dehydrogenase (SUCD5_BS)
   Flavin adenine dinucleotide reduced [cytosol] + 2 H+ [extracellular space] + Menaquinone 7 [cytosol] → Flavin adenine dinucleotide oxidized [cytosol] + 2 H+ [cytosol] + Menaquinol 7 [cytosol]
   Genes: NODE_48_length_19540_cov_10_024765_7 and NODE_48_length_19540_cov_10_024765_8 and NODE_48_length_19540_cov_10_024765_9

13. Tartrate decarboxylase (TARTDC), EC 4.1.1.73
   H+ + L-tartrate → CO2 + (R)-Glycerate  (cytosol)
   Genes: NODE_32_length_43511_cov_10_880301_29